One subsystem of MJR8396C (wtscott31/megasphaera-mjr8396c-gem), a genome-scale metabolic model of an organism or community that the file does not name: 6 reactions and 1 gene.

1. 2-iminopropanoate deaminase, EC 3.5.99.10
   H2O + 2-iminiopropanoate -> Pyruvate + NH3  (cytosol)

2. L-serine ammonia-lyase, EC 4.3.1.19
   L-Serine -> Pyruvate + NH3  (cytosol)
   Genes: KQ958210_1_4

3. L-Serine hydro-lyase (deaminating), EC 4.3.1.17
   L-Serine <-> H2O + Dehydroalanine  (cytosol)
   Genes: KQ958210_1_4

4. 2-Aminoacrylate aminohydrolase, EC 4.3.1.17
   H2O + Dehydroalanine -> Pyruvate + NH3  (cytosol)
   Genes: KQ958210_1_4

5. 5,10-Methylenetetrahydrofolate:glycine hydroxymethyltransferase, EC 2.1.2.1
   H2O + Glycine + 5-10-Methylenetetrahydrofolate <-> L-Serine + Tetrahydrofolate  (cytosol)

6. 5,10-methylenetetrahydromethanopterin:glycine hydroxymethyltransferase, EC 2.1.2.1
   L-Serine + H4MPT -> H2O + Glycine + 5,10-Methylenetetrahydromethanopterin  (cytosol) Closed in the default model.

Subsystem: glycine betaine degradation I